SRR9220682.asm1 (Gibbons-Lab/2021_microbiome_course_data): Tyrosine, Tryptophan, and Phenylalanine Metabolism
Organism: an organism or community that the file does not name
23 reactions and 32 genes.
The model file names no subsystems; reactions are grouped by the subsystem or pathway that their identifiers have in BiGG, VMH, KEGG or MetaCyc, so a group may be only a fragment of its pathway.

1. 3-deoxy-D-arabino-heptulosonate 7-phosphate synthetase, EC 2.5.1.54
   D-Erythrose 4-phosphate + H2O + Phosphoenolpyruvate -> 2-Dehydro-3-deoxy-D-arabino-heptonate 7-phosphate + Phosphate  (cytosol)
   Genes: k141_68_136
   Rhea 14717, 14718; KEGG R01826; MetaNetX MNXR97218

2. 3-dehydroquinate synthase, EC 4.2.3.4
   2-Dehydro-3-deoxy-D-arabino-heptonate 7-phosphate -> 3-Dehydroquinate + Phosphate  (cytosol)
   Genes: k141_113_54
   Rhea 21968, 21969; KEGG R03083; MetaNetX MNXR97447

3. 3-dehydroquinate dehydratase, irreversible, EC 4.2.1.10
   3-Dehydroquinate -> 3-Dehydroshikimate + H2O  (cytosol)
   Genes: k141_113_54 or k141_17_34 or k141_68_174
   Rhea 21096, 21097; KEGG R03084; MetaNetX MNXR97449

4. Shikimate dehydrogenase, EC 1.1.1.25, 1.1.1.282
   3-Dehydroshikimate + H+ + NADPH <-> NADP+ + Shikimate  (cytosol)
   Genes: k141_113_54 or k141_68_171 or k141_68_175 or k141_68_238
   Rhea 17737, 17738; KEGG R02413; MetaNetX MNXR104378

5. Shikimate kinase, EC 2.7.1.71
   ATP + Shikimate -> ADP + H+ + Shikimate 5-phosphate  (cytosol)
   Genes: k141_105_19 or k141_113_54 or k141_13_2 or k141_68_167
   Rhea 13121, 13122; KEGG R02412; MetaNetX MNXR104379

6. 3-phosphoshikimate 1-carboxyvinyltransferase, EC 2.5.1.19
   Phosphoenolpyruvate + Shikimate 5-phosphate <-> 5-O-(1-Carboxyvinyl)-3-phosphoshikimate + Phosphate  (cytosol)
   Genes: k141_113_5 or k141_113_54
   Rhea 21256, 21257; KEGG R03460; MetaNetX MNXR103226

7. Chorismate synthase, EC 4.2.3.5
   5-O-(1-Carboxyvinyl)-3-phosphoshikimate -> Chorismate + Phosphate  (cytosol)
   Genes: k141_60_52
   Rhea 21020, 21021; KEGG R01714; MetaNetX MNXR96709

8. Anthranilate synthase, EC 4.1.3.27
   Chorismate + L-Glutamine -> Anthranilate + L-Glutamate + H+ + Pyruvate  (cytosol)
   Genes: k141_112_148 or k141_47_154 or k141_47_156 or (k141_112_148 and k141_47_154) or (k141_47_154 and k141_47_155) or (k141_47_154 and k141_47_156)
   Rhea 21732, 21733; KEGG R00986; MetaNetX MNXR95843

9. Anthranilate phosphoribosyltransferase, EC 2.4.2.18
   Anthranilate + 5-Phospho-alpha-D-ribose 1-diphosphate -> Diphosphate + N-(5-Phospho-D-ribosyl)anthranilate  (cytosol)
   Genes: k141_47_154 or k141_47_156
   Rhea 11768, 11769; KEGG R01073; MetaNetX MNXR95842

10. Phosphoribosylanthranilate isomerase (irreversible), EC 5.3.1.24
   N-(5-Phospho-D-ribosyl)anthranilate -> 1-(2-Carboxyphenylamino)-1-deoxy-D-ribulose 5-phosphate  (cytosol)
   Genes: k141_47_157 or k141_47_158
   Rhea 21540, 21541; KEGG R03509; MetaNetX MNXR103156

11. Indole-3-glycerol-phosphate synthase, EC 4.1.1.48
   1-(2-Carboxyphenylamino)-1-deoxy-D-ribulose 5-phosphate + H+ -> C'-(3-Indolyl)-glycerol 3-phosphate + CO2 + H2O  (cytosol)
   Genes: k141_47_155 or k141_47_157
   Rhea 23476, 23477; KEGG R03508; MetaNetX MNXR100814

12. Tryptophan synthase (indoleglycerol phosphate), EC 4.2.1.20
   C'-(3-Indolyl)-glycerol 3-phosphate + L-Serine -> Glyceraldehyde 3-phosphate + H2O + L-Tryptophan  (cytosol)
   Genes: k141_47_159 or k141_47_160 or (k141_47_159 and k141_47_160)
   Rhea 10532, 10533; KEGG R02722; MetaNetX MNXR104343

13. Tryptophan synthase (indoleglycerol phosphate), EC 4.1.2.8, 4.2.1.20
   C'-(3-Indolyl)-glycerol 3-phosphate -> Glyceraldehyde 3-phosphate + Indole  (cytosol)
   Genes: k141_47_159 or k141_47_160 or (k141_47_159 and k141_47_160)
   Rhea 14081, 14082; KEGG R02340; MetaNetX MNXR99889

14. Tryptophan synthase (indole), EC 4.2.1.122, 4.2.1.20
   Indole + L-Serine -> H2O + L-Tryptophan  (cytosol)
   Genes: k141_47_159 or (k141_47_159 and k141_47_160)
   Rhea 26434, 26435; KEGG R00674; MetaNetX MNXR104946

15. Phenylalanine transaminase, EC 2.6.1.1, 2.6.1.5, 2.6.1.57, 2.6.1.9
   2-Oxoglutarate + L-Phenylalanine <-> L-Glutamate + Phenylpyruvate  (cytosol)
   Genes: k141_105_16 or k141_106_31 or k141_112_81 or k141_12_23 or k141_31_23 or k141_34_35 or k141_42_74 or k141_68_125 or k141_99_92
   Rhea 25152, 25153; KEGG R00694; MetaNetX MNXR126234

16. Tyrosine transaminase, EC 2.6.1.1, 2.6.1.5, 2.6.1.57, 2.6.1.9
   2-Oxoglutarate + L-Tyrosine <-> 3-(4-Hydroxyphenyl)pyruvate + L-Glutamate  (cytosol)
   Genes: k141_105_16 or k141_106_31 or k141_112_81 or k141_12_23 or k141_31_23 or k141_34_35 or k141_42_74 or k141_68_125 or k141_99_92
   Rhea 15093, 15094; KEGG R00734; MetaNetX MNXR105000

17. Tyrosine transaminase  irreversible, EC 2.6.1.1, 2.6.1.5, 2.6.1.57, 2.6.1.9
   3-(4-Hydroxyphenyl)pyruvate + L-Glutamate -> 2-Oxoglutarate + L-Tyrosine  (cytosol)
   Genes: k141_105_16 or k141_12_23
   Rhea 15093, 15094; KEGG R00734; MetaNetX MNXR105000

18. Chorismate mutase, EC 5.4.99.5
   Chorismate -> Prephenate  (cytosol)
   Genes: k141_112_96 or k141_31_39
   Rhea 13897, 13898; KEGG R01715; MetaNetX MNXR96708

19. Prephenate dehydrogenase, EC 1.3.1.12
   NAD+ + Prephenate -> 3-(4-Hydroxyphenyl)pyruvate + CO2 + NADH  (cytosol)
   Genes: k141_113_5 or k141_113_6
   Rhea 13869, 13870; KEGG R01728; MetaNetX MNXR103121

20. Prephenate dehydrogenase  NADP, EC 1.3.1.13
   NADP+ + Prephenate -> 3-(4-Hydroxyphenyl)pyruvate + CO2 + NADPH  (cytosol)
   Genes: k141_113_6
   Rhea 21640, 21641; KEGG R01730; MetaNetX MNXR103122

21. Prephenate dehydratase, EC 4.2.1.51, 4.2.1.91
   H+ + Prephenate -> CO2 + H2O + Phenylpyruvate  (cytosol)
   Genes: k141_112_96
   Rhea 21648, 21649; KEGG R01373; MetaNetX MNXR126086

22. Quinate dehydrogenase, EC 1.1.1.24, 1.1.1.282
   NAD+ + Quinate -> 3-Dehydroquinate + H+ + NADH  (cytosol)
   Genes: k141_68_175
   Rhea 22364, 22365; KEGG R01872; MetaNetX MNXR103398

23. Quinate dehydrogenase (NADP)
   NADP+ + Quinate -> 3-Dehydroquinate + H+ + NADPH  (cytosol)
   Genes: k141_68_175